Fatty acid biosynthesis in an organism or community that the file does not name
Subsystem of Model Exported from COBRA Toolbox (duartetorreserick/Genome-scale_metabolic_reconstruction), a genome-scale metabolic model of an organism or community that the file does not name. It holds 5 reactions and 10 genes.
The model file names no subsystems; reactions are grouped by the subsystem or pathway that their identifiers have in BiGG, VMH, KEGG or MetaCyc, so a group may be only a fragment of its pathway.

- H2O + an oleoyl-[acp] => H+ + a soluble [acyl-carrier protein] + oleate in the cytosol. 3.1.2.14-RXN, encoded by G_PHVUL.009G200200 or G_PHVUL.009G164800 or G_PHVUL.009G164200 or G_PHVUL.008G130800 or G_PHVUL.007G034100 or G_PHVUL.003G030100 or G_PHVUL.003G176200. Rhea 15058; KEGG R02814.
- a (3R)-3-hydroxyoctanoyl-[acp] => H2O + a (2E)-oct-2-enoyl-[acp] in the cytosol. 4.2.1.59-RXN (EC 2.3.1.85, 2.3.1.86), encoded by G_PHVUL.002G207600 or G_PHVUL.006G207200. KEGG R04537.
- H+ + acetyl-CoA + a malonyl-[acp] => CoA + an acetoacetyl-[acp] + CO2 in the cytosol. 2.3.1.180-RXN, encoded by G_PHVUL.008G086600. Rhea 12083; KEGG R10707.
- a (3R)-3-hydroxybutanoyl-[acp] => H2O + a (2E)-but-2-enoyl-[acp] in the cytosol. 4.2.1.58-RXN (EC 2.3.1.85, 2.3.1.86, 4.2.1.59), encoded by G_PHVUL.002G207600 or G_PHVUL.006G207200. KEGG R04428.
- H2O + a dodecanoyl-[acp] => H+ + a soluble [acyl-carrier protein] + laurate in the cytosol. 3.1.2.21-RXN, encoded by G_PHVUL.003G030100 or G_PHVUL.003G176200. Rhea 30120; KEGG R04014.